EMBL GEMs Fusicatenibacter saccharivorans 2789STDY5608849: Histidine metabolism
Organism: Fusicatenibacter saccharivorans 2789STDY5608849
10 reactions and 13 genes.
The model file names no subsystems; reactions are grouped by the subsystem or pathway that their identifiers have in BiGG, VMH, KEGG or MetaCyc, so a group may be only a fragment of its pathway.

1. Phosphoribosylpyrophosphate synthetase, EC 2.7.6.1
   ATP + Alpha-D-Ribose 5-phosphate <-> AMP + H+ + 5-Phospho-alpha-D-ribose 1-diphosphate  (cytosol)
   Genes: WP_022463223.1 or PGS38_RS00900 [WP_055226464_1]

2. ATP phosphoribosyltransferase, EC 2.4.2.17
   ATP + 5-Phospho-alpha-D-ribose 1-diphosphate -> Diphosphate + 1-(5-Phosphoribosyl)-ATP  (cytosol)
   Genes: hisG [WP_022461875_1]

3. Phosphoribosyl-ATP pyrophosphatase, EC 3.6.1.31
   H2O + 1-(5-Phosphoribosyl)-ATP -> H+ + Diphosphate + 1-(5-Phosphoribosyl)-AMP  (cytosol)

4. Phosphoribosyl-AMP cyclohydrolase, EC 3.5.4.19
   H2O + 1-(5-Phosphoribosyl)-AMP -> 1-(5-Phosphoribosyl)-5-[(5-phosphoribosylamino)methylideneamino]imidazole-4-carboxamide  (cytosol)
   Genes: WP_022461872.1

5. 1-(5-phosphoribosyl)-5-[(5-phosphoribosylamino)methylideneamino)imidazole-4-carboxamide isomerase, EC 5.3.1.16
   1-(5-Phosphoribosyl)-5-[(5-phosphoribosylamino)methylideneamino]imidazole-4-carboxamide <-> 5-[(5-phospho-1-deoxyribulos-1-ylamino)methylideneamino]-1-(5-phosphoribosyl)imidazole-4-carboxamide  (cytosol)
   Genes: WP_055228301.1

6. Imidazole-glycerol-3-phosphate synthase, EC 4.1.3.-
   L-Glutamine + 5-[(5-phospho-1-deoxyribulos-1-ylamino)methylideneamino]-1-(5-phosphoribosyl)imidazole-4-carboxamide -> 5-Amino-1-(5-Phospho-D-ribosyl)imidazole-4-carboxamide + D-erythro-1-(Imidazol-4-yl)glycerol 3-phosphate + L-Glutamate + H+  (cytosol)
   Genes: WP_055227469.1 or (WP_055219343.1 and WP_055227469.1)

7. Imidazoleglycerol-phosphate dehydratase, EC 4.2.1.19
   D-erythro-1-(Imidazol-4-yl)glycerol 3-phosphate -> H2O + 3-(Imidazol-4-yl)-2-oxopropyl phosphate  (cytosol)
   Genes: WP_022461873.1

8. Histidinol-phosphate transaminase, EC 2.6.1.9
   L-Glutamate + 3-(Imidazol-4-yl)-2-oxopropyl phosphate -> 2-Oxoglutarate + L-Histidinol phosphate  (cytosol)
   Genes: WP_055227795.1 or WP_055227846.1

9. Histidinol-phosphatase, EC 3.1.3.15
   H2O + L-Histidinol phosphate -> L-Histidinol + Phosphate  (cytosol)
   Genes: WP_055226510.1 or WP_055228173.1

10. Histidinol dehydrogenase, EC 1.1.1.23
   H2O + L-Histidinol + 2 Nicotinamide adenine dinucleotide -> 3 H+ + L-Histidine + 2 Nicotinamide adenine dinucleotide - reduced  (cytosol)
   Genes: WP_055226357.1